Path2Models BMID000000140255: Amino sugar and nucleotide sugar metabolism
Organism: Acinetobacter baumannii (strain ACICU)
33 reactions and 39 genes.
The model assigns no subsystems; reactions are grouped by the KEGG pathway of their KEGG reaction, so a group may be only a fragment of its pathway. Arrows are two-way because the pipeline did not curate directions.

reaction | equation | compartment | EC | gene rule | PMID
D-mannose 6-phosphate 1,6-phosphomutase | alpha-D-mannose 1-phosphate(2-) ⇌ D-mannopyranose 6-phosphate(2-) | intracellular | 5.4.2.8 | ACICU_00092 or ACICU_00838 or MetaCyc_GI27_97_MONOMER or MetaCyc_GI27_871_MONOMER | -
D-mannose-6-phosphate aldose-ketose-isomerase | beta-D-fructofuranose 6-phosphate(2-) ⇌ D-mannopyranose 6-phosphate(2-) | intracellular | 5.3.1.8 | MetaCyc_GI27_1722_MONOMER | -
UDP-glucose 4-epimerase | UDP-D-glucose(2-) ⇌ UDP-alpha-D-galactose | intracellular | 5.1.3.2 | ACICU_00091 or ACICU_02113 or MetaCyc_GI27_96_MONOMER or MetaCyc_GI27_2151_MONOMER | -
UTP:alpha-D-galactose-1-phosphate uridylyltransferase | H(+) + diphosphate(3-) + UDP-alpha-D-galactose ⇌ H(+) + UTP (3-) + alpha-D-galactose 1-phosphate(2-) | intracellular | 2.7.7.10 | MetaCyc_GI27_93_MONOMER | -
UDP-glucose:alpha-D-galactose-1-phosphate uridylyltransferase | alpha-D-galactose 1-phosphate(2-) + UDP-D-glucose(2-) ⇌ alpha-D-glucose 1-phosphate(2-) + UDP-alpha-D-galactose | intracellular | 2.7.7.12 | - | -
alpha-D-Glucose 1-phosphate 1,6-phosphomutase | alpha-D-glucose 6-phosphate(2-) ⇌ alpha-D-glucose 1-phosphate(2-) | intracellular | 5.4.2.10, 5.4.2.2, 5.4.2.5, 5.4.2.6, 5.4.2.8 | ACICU_00838 | -
UTP:alpha-D-glucose-1-phosphate uridylyltransferase | H(+) + diphosphate(3-) + UDP-D-glucose(2-) ⇌ H(+) + UTP (3-) + alpha-D-glucose 1-phosphate(2-) | intracellular | 2.7.7.9 | ACICU_00088 or MetaCyc_GI27_93_MONOMER | -
UTP:N-acetyl-alpha-D-glucosamine-1-phosphate uridylyltransferase | H(+) + diphosphate(3-) + UDP-N-acetyl-alpha-D-glucosamine(2-) ⇌ H(+) + UTP (3-) + N-acetyl-alpha-D-glucosamine 1-phosphate(2-) | intracellular | 2.7.7.23 | ACICU_03593 or MetaCyc_GI27_3667_MONOMER | -
Acetyl-CoA:D-glucosamine-1-phosphate N-acetyltransferase | H(+) + CoA + N-acetyl-alpha-D-glucosamine 1-phosphate(2-) ⇌ acetyl-CoA(4-) + alpha-D-glucosamine 1-phosphate(1-) | intracellular | 2.3.1.157 | ACICU_03593 or MetaCyc_GI27_3667_MONOMER | -
D-Glucosamine 1-phosphate 1,6-phosphomutase | alpha-D-glucosamine 1-phosphate(1-) ⇌ 2-ammonio-2-deoxy-D-glucopyranose 6-phosphate(1-) | intracellular | 5.4.2.10, 5.4.2.2 | ACICU_03517 or MetaCyc_GI27_3591_MONOMER | -
L-glutamine:D-fructose-6-phosphate isomerase (deaminating) | L-glutamine zwitterion + beta-D-fructofuranose 6-phosphate(2-) ⇌ 2-ammonio-2-deoxy-D-glucopyranose 6-phosphate(1-) + L-glutamate | intracellular | 2.6.1.16 | ACICU_03594 or ACICU_01577 or MetaCyc_GI27_3668_MONOMER | -
D-glucosamine-6-phosphate aminohydrolase (ketol isomerizing) | H2O + 2-ammonio-2-deoxy-D-glucopyranose 6-phosphate(1-) ⇌ NH4(+) + beta-D-fructofuranose 6-phosphate(2-) | intracellular | 3.5.99.6 | ACICU_01577 or ACICU_03594 | -
alpha-D-Glucose 6-phosphate ketol-isomerase | beta-D-fructofuranose 6-phosphate(2-) ⇌ alpha-D-glucose 6-phosphate(2-) | intracellular | 5.3.1.9 | ACICU_00090 or MetaCyc_GI27_95_MONOMER | -
R07659 | UDP-4-amino-4-deoxy-beta-L-arabinose + 2-oxoglutarate ⇌ UDP-beta-L-threo-pentopyranos-4-ulose(2-) + L-glutamate | intracellular | 2.6.1.87 | MetaCyc_GI27_81_MONOMER | -
R07658 | NAD(+) + UDP-alpha-D-glucuronate(3-) ⇌ NADH(2-) + CO(2) + UDP-beta-L-threo-pentopyranos-4-ulose(2-) | intracellular | 1.1.1.305 | - | -
UDP-glucose:NAD+ 6-oxidoreductase | H2O + UDP-D-glucose(2-) + 2 NAD(+) ⇌ 3 H(+) + 2 NADH(2-) + UDP-alpha-D-glucuronate(3-) | intracellular | 1.1.1.22 | ACICU_00089 or MetaCyc_GI27_94_MONOMER | -
UDP-N-acetylmuramate:NADP+ oxidoreductase | H(+) + NADH(2-) + UDP-N-acetyl-3-O-(1-carboxylatovinyl)-alpha-D-glucosamine ⇌ UDP-N-acetyl-alpha-D-muramate + NAD(+) | intracellular | 1.1.1.158 | ACICU_02242 | -
R06894 | H2O + 2 NAD(+) + UDP-N-acetyl-alpha-D-galactosamine ⇌ 2 H(+) + H(+) + 2 NADH(2-) + UDP-N-2-acetamido-2-deoxy-alpha-D-glucuronate | intracellular | 1.1.1.- | ACICU_00074 | -
UDP-N-acetylmuramate:NADP+ oxidoreductase | H(+) + UDP-N-acetyl-3-O-(1-carboxylatovinyl)-alpha-D-glucosamine + NADPH ⇌ NADP(+) + UDP-N-acetyl-alpha-D-muramate | intracellular | 1.1.1.158 | ACICU_02242 or MetaCyc_GI27_2280_MONOMER | -
UDP-N-acetyl-D-glucosamine 2-epimerase | H2O + UDP-N-acetyl-alpha-D-glucosamine(2-) ⇌ H(+) + UDP + N-acetyl-alpha-D-mannosamine | intracellular | 3.2.1.-, 3.2.1.183, 5.1.3.14 | ACICU_02700 or MetaCyc_GI27_2747_MONOMER | -
phosphoenolpyruvate:N-acetyl-D-mannosamine C-(1-carboxyvinyl)transferase (phosphate-hydrolysing, 2-carboxy-2-oxoethyl-forming) | H2O + N-acetyl-alpha-D-mannosamine + phosphoenolpyruvate ⇌ N-acetylneuraminate + phosphate | intracellular | 2.5.1.56, 4.1.3.19 | ACICU_00080 | -
CTP:N-acetylneuraminate cytidylyltransferase | H(+) + diphosphate(3-) + CMP-N-acetyl-beta-neuraminate ⇌ N-acetylneuraminate + CTP(3-) | intracellular | 2.7.7.43 | ACICU_00077 | -
CTP:N-glycoloylneuraminate cytidylyltransferase | H(+) + diphosphate(3-) + CMP-N-glycoloyl-beta-neuraminate(2-) ⇌ N-glycoloylneuraminate + CTP(3-) | intracellular | 2.7.7.43 | ACICU_00077 | -
ATP:N-acyl-D-mannosamine 6-phosphotransferase | H(+) + N-acetyl-D-mannosamine-6-phosphate + ADP ⇌ ATP + N-acetyl-alpha-D-mannosamine | intracellular | 2.7.1.59, 2.7.1.60 | - | -
UDP-N-acetyl-D-glucosamine 2-epimerase | UDP-N-acetyl-alpha-D-glucosamine(2-) ⇌ UDP-N-acetyl-alpha-D-mannosamine | intracellular | 5.1.3.14 | ACICU_02700 or MetaCyc_GI27_2747_MONOMER | -
Phosphoenolpyruvate:UDP-N-acetyl-D-glucosamine 1-carboxyvinyl-transferase | UDP-N-acetyl-alpha-D-glucosamine(2-) + phosphoenolpyruvate ⇌ UDP-N-acetyl-3-O-(1-carboxylatovinyl)-alpha-D-glucosamine + phosphate | intracellular | 2.5.1.7 | ACICU_00630 or MetaCyc_GI27_656_MONOMER | -
chitobiose N-acetylglucosaminohydrolase | N,N'-diacetylchitobiose + H2O ⇌ 2 N-acetyl-D-glucosamine | intracellular | 3.2.1.52 | ACICU_00502 or MetaCyc_GI27_523_MONOMER | -
R07660 | H(+) + UDP-4-deoxy-4-formamido-beta-L-arabinose + (6S)-5,6,7,8-tetrahydrofolate ⇌ UDP-4-amino-4-deoxy-beta-L-arabinose + 10-formyltetrahydrofolate(2-) | intracellular | 2.1.2.13 | - | -
N-acetylmuramate 6-phosphate hydro-lyase (N-acetyl-D-glucosamine 6-phosphate forming) | (R)-lactate + N-acetyl-D-glucosamine 6-phosphate ⇌ N-acetyl-beta-muramate 6-phosphate + H2O | intracellular | 4.2.1.126 | - | -
Chitin amidohydrolase | H2O + chitin ⇌ acetate + chitosan | intracellular | 3.5.1.41 | MetaCyc_GI27_933_MONOMER or MetaCyc_GI27_2401_MONOMER or MetaCyc_GI27_3206_MONOMER or MetaCyc_GI27_3622_MONOMER | -
GTP:alpha-D-mannose-1-phosphate guanylyltransferase | H(+) + GTP + alpha-D-mannose 1-phosphate(2-) ⇌ diphosphate(3-) + GDP-alpha-D-mannose | intracellular | 2.7.7.13 | - | -
N-Acetyl-D-glucosamine 6-phosphate 2-epimerase | N-acetyl-D-glucosamine 6-phosphate ⇌ N-acetyl-D-mannosamine-6-phosphate | intracellular | 5.1.3.9 | - | -
phosphoenolpyruvate:N-acetyl-D-mannosamine-6-phosphate C-(1-carboxyvinyl)transferase (phosphate-hydrolysing, 2-carboxy-2-oxoethyl-forming) | N-acetyl-D-mannosamine-6-phosphate + H2O + phosphoenolpyruvate ⇌ N-acetylneuraminate-9-phosphate + phosphate | intracellular | 2.5.1.56, 2.5.1.57 | ACICU_00080 or MetaCyc_GI27_85_MONOMER | -

Genes: ACICU_00090, MetaCyc_GI27_95_MONOMER, ACICU_00838, ACICU_00088, MetaCyc_GI27_93_MONOMER, ACICU_00089, MetaCyc_GI27_94_MONOMER, ACICU_00092, MetaCyc_GI27_97_MONOMER, MetaCyc_GI27_871_MONOMER, ACICU_00091, ACICU_02113, MetaCyc_GI27_96_MONOMER, MetaCyc_GI27_2151_MONOMER, ACICU_03594, ACICU_01577, MetaCyc_GI27_3668_MONOMER, ACICU_03593, MetaCyc_GI27_3667_MONOMER, ACICU_02700, MetaCyc_GI27_2747_MONOMER, ACICU_00077, ACICU_03517, MetaCyc_GI27_3591_MONOMER, ACICU_00630, MetaCyc_GI27_656_MONOMER, ACICU_02242, MetaCyc_GI27_2280_MONOMER, ACICU_00080, ACICU_00502, MetaCyc_GI27_523_MONOMER, ACICU_00074, MetaCyc_GI27_85_MONOMER, MetaCyc_GI27_81_MONOMER, MetaCyc_GI27_933_MONOMER, MetaCyc_GI27_2401_MONOMER, MetaCyc_GI27_3206_MONOMER, MetaCyc_GI27_3622_MONOMER, MetaCyc_GI27_1722_MONOMER